29382.24 (emmamglass/PATHGENN): Vitamin B6 metabolism
Organism: Staphylococcus cohnii
7 reactions and 8 genes.
The model file names no subsystems; reactions are grouped by the subsystem or pathway that their identifiers have in BiGG, VMH, KEGG or MetaCyc, so a group may be only a fragment of its pathway.
Identifiers like scoh:BZ166_02635 are KEGG genes, often of other species, which seem to stand in for this genome's matching genes.

- Pyridoxol + ATP ⇌ Pyridoxine phosphate + ADP + H+ in the cytosol. 2.7.1.35 (Plastidal) (EC 2.7.1.-), encoded by scoh:BZ166_02635 or rsk:RSKD131_0231.
- PM + ATP ⇌ Pyridoxamine phosphate + ADP + H+ in the cytosol. 2.7.1.35 (Plastidal), encoded by scoh:BZ166_02635 or rsk:RSKD131_0231.
- 4-(Phosphonooxy)-threonine + NAD ⇌ 2-Amino-3-oxo-4-phosphonooxybutyrate + NADH + H+ in the cytosol. NAD-dependent threonine 4-phosphate dehydrogenase (EC 1.1.1.262), encoded by dol:Dole_0633 or rhj:HZY79_12550.
- H+ + 2-Amino-3-oxo-4-phosphonooxybutyrate → 3-Amino-2-oxopropyl phosphate + CO2 in the cytosol. rxn05116, encoded by dol:Dole_0633 or rhj:HZY79_12550.
- H2O + 4-(Phosphonooxy)-threonine → 4-Hydroxy-L-threonine + Phosphate in the cytosol. O-Phospho-4-hydroxy-L-threonine phospho-lyase (adding water) (EC 4.2.3.1), encoded by scoh:BZ166_11695.
- NADP + Pyridoxol ⇌ NADPH + H+ + Pyridoxal in the cytosol. PYRIDOXINE-4-DEHYDROGENASE-RXN (EC 1.1.1.65), encoded by aaq:AOC05_08425 or srub:C2R22_18155 or hae:halTADL_0521.
- Pyridoxal + ATP ⇌ Pyridoxal phosphate + ADP + H+ in the cytosol. Rxnbwi-11.D (EC 2.7.1.35), encoded by scoh:BZ166_02635 or rsk:RSKD131_0231.